431947.7 (emmamglass/PATHGENN): Fructose and mannose metabolism
Organism: Porphyromonas gingivalis ATCC 33277
8 reactions and 11 genes.
The model file names no subsystems; reactions are grouped by the subsystem or pathway that their identifiers have in BiGG, VMH, KEGG or MetaCyc, so a group may be only a fragment of its pathway.
Identifiers like pgi:PG_1747 are KEGG genes, often of other species, which seem to stand in for this genome's matching genes.

reaction | equation | compartment | EC | gene rule | PMID
D-Allose-6-Phosphate Aldose-Ketose-Isomerase | D-Allose 6-phosphate ⇌ Allulose 6-phosphate | cytosol | 5.3.1.- | pgi:PG_1747 or pcay:FRD00_24375 | -
Mannose-1-Phosphate Guanylyltransferase | D-Mannose1-phosphate + GTP → PPi + GDP-mannose | cytosol | 2.7.7.13 | pgn:PGN_2079 or ful:C4N20_04100 | -
GDP-D-mannose 4,6-dehydratase | GDP-mannose → GDP-4-dehydro-D-rhamnose + H2O | cytosol | 4.2.1.47 | hty:BN2458_PEG0800 or pgn:PGN_1078 | -
GDP-L-fucose synthase | NADPH + H+ + GDP-4-dehydro-D-rhamnose ⇌ GDP-L-fucose + NADP | cytosol | 1.1.1.271 | pgn:PGN_1079 | -
D-Fructose 1-phosphate D-glyceraldehyde-3-phosphate-lyase | D-fructose-1-phosphate ⇌ D-Glyceraldehyde + Glycerone-phosphate | cytosol | 4.1.2.13 | pgn:PGN_1695 | -
D-Mannose 6-phosphate 1,6-phosphomutase | D-Mannose1-phosphate ⇌ D-mannose-6-phosphate | cytosol | 5.4.2.8 | pgn:PGN_1189 | -
D-mannose-6-phosphate aldose-ketose-isomerase | D-mannose-6-phosphate ⇌ 6-O-phosphonato-beta-D-fructofuranose | cytosol | 5.3.1.8 | pgn:PGN_1501 | -
Diphosphate:Beta-D-Fructose-6-Phosphate 1-Phosphotransferase | 6-O-phosphonato-beta-D-fructofuranose + PPi ⇌ 1,6-di-O-phosphonato-beta-D-fructofuranose + Phosphate + H+ | cytosol | 2.7.1.90 | pgn:PGN_0275 | -

Genes: pgn:PGN_0275, hty:BN2458_PEG0800, pgn:PGN_1078, pgi:PG_1747, pcay:FRD00_24375, pgn:PGN_1501, pgn:PGN_2079, ful:C4N20_04100, pgn:PGN_1695, pgn:PGN_1079, pgn:PGN_1189